A KEGG organism pathway
Organism: Neisseria meningitidis WUE 2594 (serogroup A) (Prokaryotes > Bacteria > Betaproteobacteria > Neisseria)
Derived from the reference map by orthology, which does not show that the pathway is active here.

Reaction sequence 1 (genes listed for only part of it):
Step 1: 5-Phospho-alpha-D-ribose 1-diphosphate <=> 1-(5-Phospho-D-ribosyl)-ATP. 1-(5-Phospho-D-ribosyl)-ATP + Diphosphate <=> ATP + 5-Phospho-alpha-D-ribose 1-diphosphate (R01071, EC 2.4.2.17). Catalysed by ATP phosphoribosyltransferase: hisG (NMAA_1260); ATP phosphoribosyltransferase regulatory subunit: hisZ (NMAA_0642).
Step 2: 1-(5-Phospho-D-ribosyl)-ATP => Phosphoribosyl-AMP. 1-(5-Phospho-D-ribosyl)-ATP + H2O <=> Phosphoribosyl-AMP + Diphosphate (R04035, EC 3.6.1.31). Catalysed by phosphoribosyl-ATP pyrophosphohydrolase: hisE (NMAA_0456).
Step 3: Phosphoribosyl-AMP => 5-(5-Phospho-D-ribosylaminoformimino)-1-(5-phosphoribosyl)-imidazole-4-carboxamide. Phosphoribosyl-AMP + H2O <=> 5-(5-Phospho-D-ribosylaminoformimino)-1-(5-phosphoribosyl)-imidazole-4-carboxamide (R04037, EC 3.5.4.19). Catalysed by phosphoribosyl-AMP cyclohydrolase: hisI (NMAA_0477).
Step 4: 5-(5-Phospho-D-ribosylaminoformimino)-1-(5-phosphoribosyl)-imidazole-4-carboxamide <=> N-(5'-Phospho-D-1'-ribulosylformimino)-5-amino-1-(5''-phospho-D-ribosyl)-4-imidazolecarboxamide (R04640, EC 5.3.1.16). Catalysed by phosphoribosylformimino-5-aminoimidazole carboxamide ribotide isomerase: hisA (NMAA_0479).
Step 5: N-(5'-Phospho-D-1'-ribulosylformimino)-5-amino-1-(5''-phospho-D-ribosyl)-4-imidazolecarboxamide => D-erythro-1-(Imidazol-4-yl)glycerol 3-phosphate. N-(5'-Phospho-D-1'-ribulosylformimino)-5-amino-1-(5''-phospho-D-ribosyl)-4-imidazolecarboxamide + L-Glutamine <=> D-erythro-1-(Imidazol-4-yl)glycerol 3-phosphate + 1-(5'-Phosphoribosyl)-5-amino-4-imidazolecarboxamide + L-Glutamate (R04558, EC 4.3.2.10). Catalysed by imidazole glycerol-phosphate synthase subunit HisF: hisF (NMAA_0478); imidazole glycerol-phosphate synthase subunit HisH: hisH (NMAA_0480).
Step 6: D-erythro-1-(Imidazol-4-yl)glycerol 3-phosphate => 3-(Imidazol-4-yl)-2-oxopropyl phosphate. D-erythro-1-(Imidazol-4-yl)glycerol 3-phosphate <=> 3-(Imidazol-4-yl)-2-oxopropyl phosphate + H2O (R03457, EC 4.2.1.19). Catalysed by imidazoleglycerol-phosphate dehydratase: hisB (NMAA_1264).
Step 7: 3-(Imidazol-4-yl)-2-oxopropyl phosphate <=> L-Histidinol phosphate. L-Histidinol phosphate + 2-Oxoglutarate <=> 3-(Imidazol-4-yl)-2-oxopropyl phosphate + L-Glutamate (R03243, EC 2.6.1.9). Catalysed by histidinol-phosphate aminotransferase: hisC (NMAA_1263).
Step 8: L-Histidinol phosphate => L-Histidinol. Reaction R03013. No gene is listed for this step.
Step 9: L-Histidinol => L-Histidinal. L-Histidinol + NAD+ <=> L-Histidinal + NADH + H+ (R03012, EC 1.1.1.23). Catalysed by histidinol dehydrogenase: hisD (NMAA_1262).
Step 10: L-Histidinal => L-Histidine. L-Histidinal + H2O + NAD+ <=> L-Histidine + NADH + H+ (R01163, EC 1.1.1.23). Catalysed by histidinol dehydrogenase: hisD.

The pathway described above: Histidine metabolism - Neisseria meningitidis WUE 2594 (serogroup A)
KEGG pathway nmw00340
Class: Metabolism > Amino acid metabolism

Modules complete in this genome:
  Histidine biosynthesis, PRPP => histidine (M00026)
